Path2Models BMID000000141035: Phenylalanine, tyrosine and tryptophan biosynthesis
Organism: Helicobacter pylori ELS37
27 reactions and 17 genes.
The model assigns no subsystems; reactions are grouped by the KEGG pathway of their KEGG reaction, so a group may be only a fragment of its pathway. Arrows are two-way because the pipeline did not curate directions.

1. L-serine hydro-lyase [adding 1-C-(indol-3-yl)glycerol 3-phosphate; L-tryptophan and glyceraldehyde-3-phosphate-forming] (MNXR5139_i), EC 4.2.1.20
   H2O + D-glyceraldehyde 3-phosphate + L-tryptophan zwitterion <-> L-serine + (1S,2R)-1-C-(indol-3-yl)glycerol 3-phosphate(2-)  (intracellular)
   Genes: HPELS_06635 or HPELS_06640

2. (1S,2R)-1-C-(indol-3-yl)glycerol 3-phosphate D-glyceraldehyde-3-phosphate-lyase (MNXR5141_i), EC 4.1.2.8, 4.2.1.20
   indole + D-glyceraldehyde 3-phosphate <-> (1S,2R)-1-C-(indol-3-yl)glycerol 3-phosphate(2-)  (intracellular)
   Genes: HPELS_06635

3. 1-(2-Carboxyphenylamino)-1-deoxy-D-ribulose-5-phosphate carboxy-lyase(cyclizing) (MNXR3091_i), EC 4.1.1.48
   H(+) + 1-(2-carboxylatophenylamino)-1-deoxy-D-ribulose 5-phosphate(3-) <-> CO(2) + H2O + (1S,2R)-1-C-(indol-3-yl)glycerol 3-phosphate(2-)  (intracellular)
   Genes: HPELS_05365 or HPELS_06645

4. Prephenate:NAD+ oxidoreductase(decarboxylating) (MNXR4402_i), EC 1.3.1.12, 1.3.1.43, 1.3.1.52
   prephenate + NAD(+) <-> NADH(2-) + CO(2) + 3-(4-hydroxyphenyl)pyruvate  (intracellular)
   Genes: HPELS_07170

5. L-tyrosine:2-oxoglutarate aminotransferase (MNXR32524_i), EC 2.6.1.1, 2.6.1.5, 2.6.1.57, 2.6.1.9
   2-oxoglutarate + L-tyrosine zwitterion <-> 3-(4-hydroxyphenyl)pyruvate + L-glutamate  (intracellular)
   Genes: HPELS_03175

6. Prephenate:NADP+ oxidoreductase(decarboxylating) (MNXR4403_i), EC 1.3.1.13, 1.3.1.43
   CO(2) + 3-(4-hydroxyphenyl)pyruvate + NADPH <-> NADP(+) + prephenate  (intracellular)
   Genes: HPELS_07170

7. Shikimate:NADP+ 3-oxidoreductase (MNXR55917_i), EC 1.1.1.25, 1.1.1.282
   H(+) + NADPH + 3-Dehydroshikimate <-> NADP(+) + shikimate  (intracellular)
   Genes: HPELS_06495

8. ATP:shikimate 3-phosphotransferase (MNXR4842_i), EC 2.7.1.71
   H(+) + 3-phosphoshikimate + ADP <-> ATP + shikimate  (intracellular)
   Genes: HPELS_00800

9. Shikimate:pyrroloquinoline-quinone 3-oxidoreductase (MNXR59365_i), EC 1.1.5.8, 1.1.99.25
   3-Dehydroshikimate + pyrroloquinoline quinol(3-) <-> pyrroloquinoline quinone + shikimate  (intracellular)
   Genes: HPELS_06495

10. shikimate:NAD+ 3-oxidoreductase (MNXR56274_i), EC 1.1.1.-, 1.1.1.25, 1.1.1.282
   H(+) + NADH(2-) + 3-Dehydroshikimate <-> shikimate + NAD(+)  (intracellular)
   Genes: HPELS_06495

11. L-phenylalanine:NAD+ oxidoreductase (deaminating) (MNXR7121_i), EC 1.4.1.20, 1.4.1.9
   H2O + NAD(+) + L-phenylalanine <-> H(+) + NADH(2-) + NH4(+) + keto-phenylpyruvate  (intracellular)
   Genes: HPELS_03175

12. chorismate pyruvate-lyase (amino-accepting; anthranilate-forming) (MNXR729_i), EC 4.1.3.27
   H(+) + anthranilate + H2O + pyruvate <-> NH4(+) + chorismate(2-)  (intracellular)
   Genes: HPELS_06655 or HPELS_06660

13. 5-O-(1-Carboxyvinyl)-3-phosphoshikimate phosphate-lyase (chorismate-forming) (MNXR1160_i), EC 4.2.3.5
   chorismate(2-) + phosphate <-> 5-O-(1-carboxylatovinyl)-3-phosphonatoshikimate  (intracellular)
   Genes: HPELS_03215

14. Phosphoenolpyruvate:3-phosphoshikimate 5-O-(1-carboxyvinyl)-transferase (MNXR4464_i), EC 2.5.1.19
   3-phosphoshikimate + phosphoenolpyruvate <-> 5-O-(1-carboxylatovinyl)-3-phosphonatoshikimate + phosphate  (intracellular)
   Genes: HPELS_01430

15. Chorismate pyruvate-lyase (amino-accepting) (MNXR32743_i), EC 4.1.3.27
   H(+) + anthranilate + pyruvate + L-glutamate <-> chorismate(2-) + L-glutamine zwitterion  (intracellular)
   Genes: HPELS_06655 or HPELS_06660

16. Chorismate pyruvatemutase (MNXR1159_i), EC 5.4.99.5
   chorismate(2-) <-> prephenate  (intracellular)
   Genes: HPELS_05285

17. L-Phenylalanine:oxygen oxidoreductase (deaminating) (MNXR10200_i), EC 1.4.3.2
   H2O + dioxygen + L-phenylalanine <-> NH4(+) + keto-phenylpyruvate + hydrogen peroxide  (intracellular)
   Genes: HPELS_03175

18. L-Tyrosine:oxygen oxidoreductase (deaminating) (MNXR14134_i), EC 1.4.3.2
   H(+) + H2O + dioxygen + L-tyrosine zwitterion <-> H(+) + NH4(+) + 3-(4-hydroxyphenyl)pyruvate + hydrogen peroxide  (intracellular)
   Genes: HPELS_03175

19. L-tyrosine:pyruvate aminotransferase (MNXR18726_i), EC 2.6.1.58
   pyruvate + L-tyrosine zwitterion <-> 3-(4-hydroxyphenyl)pyruvate + L-alanine zwitterion  (intracellular)
   Genes: HPELS_03175

20. L-phenylalanine:pyruvate aminotransferase (MNXR8072_i), EC 2.6.1.58
   pyruvate + L-phenylalanine <-> keto-phenylpyruvate + L-alanine zwitterion  (intracellular)
   Genes: HPELS_03175

21. L-Phenylalanine:2-oxoglutarate aminotransferase (MNXR32168_i), EC 2.6.1.1, 2.6.1.24, 2.6.1.42, 2.6.1.5, 2.6.1.57, 2.6.1.58, 2.6.1.60, 2.6.1.7, 2.6.1.9
   2-oxoglutarate + L-phenylalanine <-> keto-phenylpyruvate + L-glutamate  (intracellular)
   Genes: HPELS_03175

22. L-serine hydro-lyase (adding indole; L-tryptophan-forming) (MNXR5140_i), EC 4.2.1.122, 4.2.1.20
   H2O + L-tryptophan zwitterion <-> indole + L-serine  (intracellular)
   Genes: HPELS_06640 or HPELS_06635

23. Phosphoenolpyruvate:D-erythrose-4-phosphate C-(1-carboxyvinyl)transferase (phosphate hydrolysing, 2-carboxy-2-oxoethyl-forming) (MNXR1486_i), EC 2.5.1.54, 4.1.2.15
   H2O + D-erythrose 4-phosphate(2-) + phosphoenolpyruvate <-> 7-phospho-2-dehydro-3-deoxy-D-arabino-heptonate + phosphate  (intracellular)
   Genes: HPELS_00680

24. 2-Dehydro-3-deoxy-D-arabino-heptonate 7-phosphate phosphate-lyase (cyclyzing) (MNXR1594_i), EC 4.2.3.4, 4.6.1.3
   (-)-3-dehydroquinate + phosphate <-> 7-phospho-2-dehydro-3-deoxy-D-arabino-heptonate  (intracellular)
   Genes: HPELS_05330

25. N-(5-Phospho-D-ribosyl)anthranilate:pyrophosphate phosphoribosyl-transferase (MNXR55047_i), EC 2.4.2.18
   anthranilate + 5-phosphoribosyl diphosphate <-> diphosphate(3-) + N-(5-phosphonato-beta-D-ribosyl)anthranilate  (intracellular)
   Genes: HPELS_06650

26. N-(5-Phospho-beta-D-ribosyl)anthranilate ketol-isomerase (MNXR4422_i), EC 5.3.1.24
   N-(5-phosphonato-beta-D-ribosyl)anthranilate <-> 1-(2-carboxylatophenylamino)-1-deoxy-D-ribulose 5-phosphate(3-)  (intracellular)
   Genes: HPELS_06645

27. 3-Dehydroquinate hydro-lyase (MNXR55233_i), EC 4.2.1.10
   H2O + 3-Dehydroshikimate <-> (-)-3-dehydroquinate  (intracellular)
   Genes: HPELS_04695